De Novo Triacylglycerol Biosynthesis TG(21:0/a-17:0/a-21:0) (SMP0105934, PW106975)

Organism: Rattus norvegicus
Category: Metabolic

Summary
A triglyceride (TG, triacylglycerol, TAG, or triacylglyceride) is an ester derived from glycerol and three fatty acids. Triglycerides are the main constituents of body fat in humans and other animals, as well as vegetable fat. They are also present in the blood to enable the bidirectional transference of adipose fat and blood glucose from the liver, and are a major component of human skin oils (Wikipedia). De novo biosynthesis of triglycerides is also known as the phosphatidic acid pathway, and it is mainly associated with the liver and adipose tissue. All membrane-localized enzymes are coloured dark green in the image. First, dihydroxyacetone phosphate (or glycerone phosphate) from glycolysis is used by the cytosolic enzyme glycerol-3-phosphate dehydrogenase [NAD(+)] to synthesize sn-glycerol 3-phosphate. Second, the mitochondrial outer membrane enzyme glycerol-3-phosphate acyltransferase esterifies an acyl-group to the sn-1 position of sn-glycerol 3-phosphate to form 1-acyl-sn-glycerol 3-phosphate (lysophosphatidic acid or LPA). The next three steps are localized to the endoplasmic reticulum membrane. The enzyme 1-acyl-sn-glycerol-3-phosphate acyltransferase converts LPA into phosphatidic acid (1,2-diacyl-sn-glycerol 3-phosphate) by esterifying an acyl-group to the sn-2 position of the glycerol backbone. Next, magnesium-dependent phosphatidate phosphatase catalyzes the conversion of phosphatidic acid into diacylglycerol. Last, the enzyme diacylglycerol O-acyltransferase synthesizes triacylglycerol from diacylglycerol and a fatty acyl-CoA.

Steps
1. NADH + Dihydroxyacetone phosphate + Hydrogen Ion => NAD + Glycerol 3-phosphate; catalysed by Glycerol-3-phosphate dehydrogenase [NAD(+)], cytoplasmic (Gpd1l)
2. Heneicosanoyl-CoA + Glycerol 3-phosphate => Coenzyme A + LPA(21:0/0:0); catalysed by Glycerol-3-phosphate acyltransferase 2, mitochondrial (Gpat2)
3. Transport: LPA(21:0/0:0) [Mitochondrial Outer Membrane] => LPA(21:0/0:0) [Endoplasmic Reticulum Membrane]
4. Anteisoheptadecanoyl-CoA + LPA(21:0/0:0) => Coenzyme A + PA(21:0/a-17:0); catalysed by 1-acylglycerol-3-phosphate O-acyltransferase 1
5. Water + PA(21:0/a-17:0) => DG(21:0/a-17:0/0:0) + Phosphate; catalysed by Lipin 2
6. Anteisoheneicosanoyl-CoA + DG(21:0/a-17:0/0:0) => Coenzyme A + TG(21:0/a-17:0/a-21:0); catalysed by Diacylglycerol O-acyltransferase (Dgat1)

Linked pathways
Glycolysis via Dihydroxyacetone phosphate

Proteins
Glycerol-3-phosphate dehydrogenase [NAD(+)] (Gpd1l, D3ZAP9); Glycerol-3-phosphate acyltransferase 2, mitochondrial (Gpat2, D3ZI76); 1-acylglycerol-3-phosphate O-acyltransferase 1; Lipin 2; Diacylglycerol O-acyltransferase 1 (Dgat1, Q9ERM3)

Metabolites
Anteisoheneicosanoyl-CoA; Anteisoheptadecanoyl-CoA; Coenzyme A; DG(21:0/a-17:0/0:0); Dihydroxyacetone phosphate; Glycerol 3-phosphate; Heneicosanoyl-CoA; Hydrogen Ion; LPA(21:0/0:0); NAD; NADH; PA(21:0/a-17:0); Phosphate; TG(21:0/a-17:0/a-21:0); Water